CHCC4895 (Chrats-Melkonian/mi_cheese): Membrane Lipid Metabolism
Organism: an organism or community that the file does not name
13 reactions and 13 genes.
The model file names no subsystems; reactions are grouped by the subsystem or pathway that their identifiers have in BiGG, VMH, KEGG or MetaCyc, so a group may be only a fragment of its pathway.

reaction | equation | compartment | EC | gene rule | PMID
Acetyl-CoA C-acetyltransferase | 2 Acetyl-CoA <-> Acetoacetyl-CoA + CoA | cytosol | 2.3.1.9 | - | -
Acetyl-CoA carboxylase | Acetyl-CoA + ATP + Bicarbonate -> ADP + H+ + Malonyl-CoA + Phosphate | cytosol | 6.4.1.2 | CHCC4895_ID_3_17 or (CHCC4895_ID_3_20 and CHCC4895_ID_3_21) or (CHCC4895_ID_3_17 and CHCC4895_ID_3_20 and CHCC4895_ID_3_21) or (CHCC4895_ID_3_19 and CHCC4895_ID_3_20 and CHCC4895_ID_3_21) or (CHCC4895_ID_14_81 and CHCC4895_ID_3_17 and CHCC4895_ID_3_19 and CHCC4895_ID_3_20) or (CHCC4895_ID_3_17 and CHCC4895_ID_3_19 and CHCC4895_ID_3_20 and CHCC4895_ID_3_21) | -
Malonyl-CoA-ACP transacylase | Acyl carrier protein + Malonyl-CoA <-> CoA + Malonyl-[acyl-carrier protein] | cytosol | 2.3.1.86 | CHCC4895_ID_3_14 or (CHCC4895_ID_23_8 and CHCC4895_ID_3_14) or (CHCC4895_ID_3_12 and CHCC4895_ID_3_14) | -
Fatty acid biosynthesis (n-C12:0) | Acetoacetyl-ACP + 14 H+ + 4 Malonyl-[acyl-carrier protein] + 10 NADPH -> 4 Acyl carrier protein + 4 CO2 + Dodecanoyl-ACP (n-C12:0ACP) + 5 H2O + 10 NADP+ | cytosol | - | CHCC4895_ID_9_29 | -
Acetyl-CoA ACP transacylase | Acyl carrier protein + Acetyl-CoA <-> Acetyl-ACP + CoA | cytosol | 2.3.1.86 | CHCC4895_ID_23_8 or (CHCC4895_ID_3_11 and CHCC4895_ID_3_12) | -
Beta-ketoacyl-ACP synthase | Acetyl-ACP + H+ + Malonyl-[acyl-carrier protein] -> Acyl carrier protein + Acetoacetyl-ACP + CO2 | cytosol | 2.3.1.86 | CHCC4895_ID_3_16 | -
Fatty acid biosynthesis (n-C14:0) | Acetoacetyl-ACP + 17 H+ + 5 Malonyl-[acyl-carrier protein] + 12 NADPH -> 5 Acyl carrier protein + 5 CO2 + 6 H2O + Myristoyl-ACP (n-C14:0ACP) + 12 NADP+ | cytosol | - | CHCC4895_ID_9_29 | -
Fatty acid biosynthesis (n-C14:1) | Acetoacetyl-ACP + 16 H+ + 5 Malonyl-[acyl-carrier protein] + 11 NADPH -> 5 Acyl carrier protein + 5 CO2 + 6 H2O + 11 NADP+ + Cis-tetradec-7-enoyl-[acyl-carrier protein] (n-C14:1) | cytosol | - | CHCC4895_ID_9_29 | -
Fatty acid biosynthesis (n-C16:0) | Acetoacetyl-ACP + 20 H+ + 6 Malonyl-[acyl-carrier protein] + 14 NADPH -> 6 Acyl carrier protein + 6 CO2 + 7 H2O + 14 NADP+ + Palmitoyl-ACP (n-C16:0ACP) | cytosol | - | CHCC4895_ID_9_29 | -
Fatty acid biosynthesis (n-C16:1) | Acetoacetyl-ACP + 19 H+ + 6 Malonyl-[acyl-carrier protein] + 13 NADPH -> 6 Acyl carrier protein + 6 CO2 + 7 H2O + Cis-hexadec-9-enoyl-[acyl-carrier protein] (n-C16:1) + 13 NADP+ | cytosol | - | CHCC4895_ID_9_29 | -
Fatty acid biosynthesis (n-C18:1) | Acetoacetyl-ACP + 22 H+ + 7 Malonyl-[acyl-carrier protein] + 15 NADPH -> 7 Acyl carrier protein + 7 CO2 + 8 H2O + 15 NADP+ + Cis-octadec-11-enoyl-[acyl-carrier protein] (n-C18:1) | cytosol | - | CHCC4895_ID_9_29 | -
3-hydroxy-myristoyl-ACP synthesis | Dodecanoyl-ACP (n-C12:0ACP) + 2 H+ + Malonyl-[acyl-carrier protein] + NADPH -> (R)-3-Hydroxytetradecanoyl-[acyl-carrier protein] + Acyl carrier protein + CO2 + NADP+ | cytosol | - | CHCC4895_ID_17_48 or CHCC4895_ID_3_15 or CHCC4895_ID_9_29 | -
Beta-ketoacyl-ACP synthase (2) | Acetyl-CoA + H+ + Malonyl-[acyl-carrier protein] -> Acetoacetyl-ACP + CO2 + CoA | cytosol | 2.3.1.180 | CHCC4895_ID_3_11 | -